Pantothenate and CoA biosynthesis - Helicobacter pylori Sat464
KEGG pathway hpt00770
Organism: Helicobacter pylori Sat464 (Prokaryotes > Bacteria > Campylobacterota > Helicobacter)
Derived from the reference map by orthology, which does not show that the pathway is active here.
Class: Metabolism > Metabolism of cofactors and vitamins

Coenzyme A biosynthesis, pantothenate => CoA (module M00120, complete in this genome):
Step 1: Pantothenate => D-4'-Phosphopantothenate. ATP + Pantothenate <=> ADP + D-4'-Phosphopantothenate (R03018, EC 2.7.1.33). Catalysed by type III pantothenate kinase: HPSAT_02420.
Step 2: D-4'-Phosphopantothenate => (R)-4'-Phosphopantothenoyl-L-cysteine. CTP + D-4'-Phosphopantothenate + L-Cysteine <=> CMP + Diphosphate + (R)-4'-Phosphopantothenoyl-L-cysteine (R04231, EC 6.3.2.5). Catalysed by phosphopantothenoylcysteine decarboxylase / phosphopantothenate---cysteine ligase: HPSAT_02555.
Step 3: (R)-4'-Phosphopantothenoyl-L-cysteine => Pantetheine 4'-phosphate. (R)-4'-Phosphopantothenoyl-L-cysteine <=> Pantetheine 4'-phosphate + CO2 (R03269, EC 4.1.1.36). Catalysed by phosphopantothenoylcysteine decarboxylase / phosphopantothenate---cysteine ligase: HPSAT_02555.
Step 4: Pantetheine 4'-phosphate <=> Dephospho-CoA. ATP + Pantetheine 4'-phosphate <=> Diphosphate + Dephospho-CoA (R03035, EC 2.7.7.3). Catalysed by pantetheine-phosphate adenylyltransferase: coaD (HPSAT_07095).
Step 5: Dephospho-CoA => CoA. ATP + Dephospho-CoA <=> ADP + CoA (R00130, EC 2.7.1.24). Catalysed by dephospho-CoA kinase: coaE (HPSAT_02605).

Pantothenate biosynthesis, valine/L-aspartate => pantothenate (module M00119, partly present):
Step 1: L-Valine <=> 3-Methyl-2-oxobutanoic acid. L-Valine + 2-Oxoglutarate <=> 3-Methyl-2-oxobutanoic acid + L-Glutamate (R01214, EC 2.6.1.42). Catalysed by branched-chain amino acid aminotransferase: HPSAT_07060.
Step 2: 3-Methyl-2-oxobutanoic acid => 2-Dehydropantoate. 5,10-Methylenetetrahydrofolate + 3-Methyl-2-oxobutanoic acid + H2O <=> Tetrahydrofolate + 2-Dehydropantoate (R01226, EC 2.1.2.11). Catalysed by 3-methyl-2-oxobutanoate hydroxymethyltransferase: panB (HPSAT_01955).
Step 3: 2-Dehydropantoate <=> (R)-Pantoate. Reaction R02472. No gene is listed for this step.
Step 4: New starting compound: L-Aspartate => beta-Alanine. L-Aspartate <=> beta-Alanine + CO2 (R00489, EC 4.1.1.11). Catalysed by aspartate 1-decarboxylase: HPSAT_00170.
Step 5: (R)-Pantoate + beta-Alanine => Pantothenate. ATP + (R)-Pantoate + beta-Alanine <=> AMP + Diphosphate + Pantothenate (R02473, EC 6.3.2.1). Catalysed by pantoate--beta-alanine ligase: panC (HPSAT_00030).

Further reactions:
CoA + Apo-[acyl-carrier protein] => Acyl-carrier protein + Adenosine 3',5'-bisphosphate. CoA + Apo-[acyl-carrier protein] <=> Adenosine 3',5'-bisphosphate + Acyl-carrier protein (R01625, EC 2.7.8.7). Catalysed by holo-[acyl-carrier protein] synthase: acpS (HPSAT_02735).
(S)-2-Acetolactate => (R)-2,3-Dihydroxy-3-methylbutanoate. (R)-2,3-Dihydroxy-3-methylbutanoate + NADP+ <=> (S)-2-Acetolactate + NADPH + H+ (R04439, EC 1.1.1.86). Catalysed by ketol-acid reductoisomerase: HPSAT_01650.
Pantetheine => Pantetheine 4'-phosphate. ATP + Pantetheine <=> ADP + Pantetheine 4'-phosphate (R02971, EC 2.7.1.33). Catalysed by type III pantothenate kinase: HPSAT_02420.
N-((R)-Pantothenoyl)-L-cysteine => (R)-4'-Phosphopantothenoyl-L-cysteine. ATP + N-((R)-Pantothenoyl)-L-cysteine <=> ADP + (R)-4'-Phosphopantothenoyl-L-cysteine (R04391, EC 2.7.1.33). Catalysed by type III pantothenate kinase: HPSAT_02420.

Modules complete in this genome:
Coenzyme A biosynthesis, pantothenate => CoA (M00120)
